AGORA2 Helicobacter pylori UM037: Reactions with no subsystem
Organism: Helicobacter pylori UM037
1 reaction.

1. bio1
   0.0030965 10-Formyltetrahydrofolate + 0.0030965 2-Demethylmenaquinone 8 + 0.0030965 5-Methyltetrahydrofolate + 0.0030965 acyl carrier protein + 0.025011 Peptidoglycan polymer (n subunits) + 0.0030965 Adenosylcobalamin + 0.42793 L-alanine + 0.0030965 S-Adenosyl-L-methionine + 0.2467 L-arginine + 0.20083 L-asparagine + 0.20083 L-aspartate + 40.1102 ATP + 0.0030965 calcium(2+) + 0.0030965 Chloride + 0.010648 cardiolipin (tetraoctadecanoyl, n-C18:0) + 0.010648 cardiolipin (14-methyl-hexadecanoyl, anteiso-C17) + 0.010648 cardiolipin (15-methyl-hexadecanoyl, iso-C17) + 0.0030965 Coenzyme A + 0.0030965 Co2+ + 0.025011 core oligosaccharide lipid A + 0.084104 CTP + 0.0030965 Cu2+ + 0.076147 L-cysteine + 0.019579 dATP + 0.012465 dCTP + 0.012465 dGTP + DNA replication + 0.02504 dTDP-L-rhamnose + 0.019579 dTTP + 0.0030965 Flavin adenine dinucleotide oxidized + 0.0030965 Fe2+ + 0.0030965 Fe3+ + 0.21909 L-glutamine + 0.21909 L-glutamate + 0.50987 Glycine + 0.0030965 Reduced glutathione + 0.13541 GTP + 35.5403 Water + 0.079264 L-histidine + 0.2418 L-isoleucine + 0.0030965 potassium + 0.02504 KDO(2)-lipid IV(A) with laurate + 0.37539 L-leucine + 0.28544 L-lysine + 0.1278 L-methionine + 0.0030965 magnesium + 0.0030965 Mn2+ + 0.0030965 Menaquinone 8 + 0.0030965 Nicotinamide adenine dinucleotide + 0.0030965 Nicotinamide adenine dinucleotide phosphate + 0.010648 phosphatidylethanolamine (dioctadecanoyl, n-C18:0) + 0.010648 Phosphatidylethanolamine (14-methyl-hexadecanoyl, anteiso-C17) + 0.010648 Phosphatidylethanolamine (15-methyl-hexadecanoyl, iso-C17) + 0.010648 Phosphatidylglycerol (dioctadecanoyl, n-C18:0) + 0.010648 Phosphatidylglycerol (14-methyl-hexadecanoyl, anteiso-C17) + 0.010648 Phosphatidylglycerol (15-methyl-hexadecanoyl, iso-C17) + 0.15452 L-phenylalanine + 0.0030965 Protoheme + 0.18435 L-proline + Protein biosynthesis + 0.0030965 Putrescine + 0.0030965 Pyridoxal 5-phosphate + 0.0030965 Ubiquinone-8 + 0.0030965 Riboflavin + RNA transcription + 0.17946 L-serine + 0.0030965 Siroheme + 0.0030965 sulfate + 0.0030965 Spermidine + 0.0030965 5,6,7,8-Tetrahydrofolate + 0.0030965 Thiamine diphosphate + 0.21107 L-threonine + 0.047202 L-tryptophan + 0.12068 L-tyrosine + 0.025011 Undecaprenyl diphosphate + 0.090832 UTP + 0.35223 L-valine + 0.0030965 Zinc => 0.025011 Peptidoglycan polymer (n-1 subunits) + 40 ADP + 0.0030965 apoprotein + Produced biomass + 0.0030965 Cobinamide + 0.0030965 5,6-Dimethylbenzimidazole + 40 proton + 39.9969 hydrogenphosphate + 0.48461 Diphosphate  (cytoplasm)